Carbon fixation in photosynthetic organisms in Beutenbergia cavernae (strain ATCC BAA-8 / DSM 12333 / NBRC 16432)
Subsystem of Path2Models BMID000000141487, a genome-scale metabolic model of Beutenbergia cavernae (strain ATCC BAA-8 / DSM 12333 / NBRC 16432). It holds 21 reactions and 42 genes.
The model assigns no subsystems; reactions are grouped by the KEGG pathway of their KEGG reaction, so a group may be only a fragment of its pathway. Arrows are two-way because the pipeline did not curate directions.

- D-fructofuranose 1,6-bisphosphate(4-) ⇌ D-glyceraldehyde 3-phosphate + glycerone phosphate in the intracellular. D-fructose-1,6-bisphosphate D-glyceraldehyde-3-phosphate-lyase (glycerone-phosphate-forming) (EC 4.1.2.13), encoded by Bcav_3640 or MetaCyc_GI1Z_1504_MONOMER or MetaCyc_GI1Z_1805_MONOMER or MetaCyc_GI1Z_3122_MONOMER or MetaCyc_GI1Z_3588_MONOMER or MetaCyc_GI1Z_3692_MONOMER.
- H(+) + NADH(2-) + 3-phosphonato-D-glyceroyl phosphate(4-) ⇌ D-glyceraldehyde 3-phosphate + NAD(+) + phosphate in the intracellular. D-glyceraldehyde-3-phosphate:NAD+ oxidoreductase (phosphorylating) (EC 1.2.1.12, 1.2.1.13, 1.2.1.59), encoded by Bcav_2134 or Bcav_2171 or MetaCyc_GI1Z_2164_MONOMER or MetaCyc_GI1Z_2202_MONOMER.
- glycerone phosphate ⇌ D-glyceraldehyde 3-phosphate in the intracellular. D-glyceraldehyde-3-phosphate aldose-ketose-isomerase (EC 5.3.1.1), encoded by Bcav_1549 or Bcav_2169 or MetaCyc_GI1Z_1569_MONOMER or MetaCyc_GI1Z_2200_MONOMER.
- sedoheptulose 7-phosphate(2-) + D-glyceraldehyde 3-phosphate ⇌ D-xylulose 5-phosphate(2-) + D-ribose 5-phosphate in the intracellular. Sedoheptulose-7-phosphate:D-glyceraldehyde-3-phosphate glycolaldehyde transferase (EC 2.2.1.1), encoded by Bcav_2161 or MetaCyc_GI1Z_2192_MONOMER or MetaCyc_GI1Z_4019_MONOMER.
- D-ribulose 5-phosphate(2-) ⇌ D-ribose 5-phosphate in the intracellular. D-ribose-5-phosphate aldose-ketose-isomerase (EC 5.3.1.20, 5.3.1.6), encoded by Bcav_1505 or Bcav_1548 or Bcav_2620 or MetaCyc_GI1Z_1525_MONOMER or MetaCyc_GI1Z_1568_MONOMER or MetaCyc_GI1Z_2659_MONOMER.
- D-xylulose 5-phosphate(2-) ⇌ D-ribulose 5-phosphate(2-) in the intracellular. D-Ribulose-5-phosphate 3-epimerase (EC 5.1.3.1), encoded by Bcav_2050 or MetaCyc_GI1Z_2080_MONOMER.
- D-xylulose 5-phosphate(2-) + D-erythrose 4-phosphate(2-) ⇌ D-glyceraldehyde 3-phosphate + beta-D-fructofuranose 6-phosphate(2-) in the intracellular. D-Fructose 6-phosphate:D-glyceraldehyde-3-phosphate glycolaldehyde transferase (EC 2.2.1.1), encoded by Bcav_2161 or MetaCyc_GI1Z_2192_MONOMER or MetaCyc_GI1Z_4019_MONOMER.
- H(+) + 3-phosphonato-D-glyceroyl phosphate(4-) + NADPH ⇌ NADP(+) + D-glyceraldehyde 3-phosphate + phosphate in the intracellular. D-glyceraldehyde-3-phosphate:NADP+ oxidoreductase (phosphorylating) (EC 1.2.1.13, 1.2.1.59), encoded by Bcav_2134 or Bcav_2171.
- H2O + acetyl phosphate(2-) + D-glyceraldehyde 3-phosphate ⇌ D-xylulose 5-phosphate(2-) + phosphate in the intracellular. D-Xylulose 5-phosphate D-glyceraldehyde-3-phosphate-lyase (adding phosphate; acetyl-phosphate-forming) (EC 4.1.2.22, 4.1.2.9), encoded by MetaCyc_GI1Z_3091_MONOMER.
- H(+) + oxaloacetate + NADPH ⇌ NADP(+) + (S)-malate in the intracellular. (S)-malate:NADP+ oxidoreductase (EC 1.1.1.299, 1.1.1.82), encoded by Bcav_3006.
- H(+) + NADH(2-) + oxaloacetate ⇌ NAD(+) + (S)-malate in the intracellular. (S)-malate:NAD+ oxidoreductase (EC 1.1.1.299, 1.1.1.37, 1.1.1.38), encoded by Bcav_3006 or MetaCyc_GI1Z_1977_MONOMER or MetaCyc_GI1Z_3050_MONOMER or MetaCyc_GI1Z_3099_MONOMER.
- NAD(+) + (S)-malate ⇌ NADH(2-) + CO(2) + pyruvate in the intracellular. (S)-malate:NAD+ oxidoreductase (decarboxylating) (EC 1.1.1.38, 1.1.1.39, 1.1.1.40, 4.1.1.3), encoded by Bcav_3529 or MetaCyc_GI1Z_3581_MONOMER.
- H(+) + oxaloacetate + phosphate ⇌ CO(2) + H2O + phosphoenolpyruvate in the intracellular. phosphate:oxaloacetate carboxy-lyase (adding phosphate;phosphoenolpyruvate-forming) (EC 4.1.1.31), encoded by Bcav_2735 or Bcav_3601.
- CO(2) + ADP + phosphoenolpyruvate ⇌ ATP + oxaloacetate in the intracellular. ATP:oxaloacetate carboxy-lyase (transphosphorylating;phosphoenolpyruvate-forming) (EC 4.1.1.49), encoded by Bcav_2735 or Bcav_3601.
- oxaloacetate + L-glutamate ⇌ 2-oxoglutarate + L-aspartate(1-) in the intracellular. L-Aspartate:2-oxoglutarate aminotransferase (EC 2.6.1.1), encoded by MetaCyc_GI1Z_3209_MONOMER.
- CO(2) + pyruvate + NADPH ⇌ NADP(+) + (S)-malate in the intracellular. (S)-Malate:NADP+ oxidoreductase(oxaloacetate-decarboxylating) (EC 1.1.1.38, 1.1.1.39, 1.1.1.40, 4.1.1.3), encoded by MetaCyc_GI1Z_3581_MONOMER.
- pyruvate + ATP + phosphate ⇌ H(+) + diphosphate(3-) + AMP + phosphoenolpyruvate in the intracellular. ATP:pyruvate,phosphate phosphotransferase (EC 2.7.9.1), encoded by Bcav_2770 or MetaCyc_GI1Z_79_MONOMER or MetaCyc_GI1Z_2813_MONOMER.
- H2O + D-erythrose 4-phosphate(2-) + acetyl phosphate(2-) ⇌ beta-D-fructofuranose 6-phosphate(2-) + phosphate in the intracellular. D-fructose-6-phosphate D-erythrose-4-phosphate-lyase (adding phosphate; acetyl-phosphate-forming) (EC 4.1.2.22, 4.1.2.9), encoded by Bcav_3047 or MetaCyc_GI1Z_3091_MONOMER.
- H2O + D-fructofuranose 1,6-bisphosphate(4-) ⇌ beta-D-fructofuranose 6-phosphate(2-) + phosphate in the intracellular. D-Fructose-1,6-bisphosphate 1-phosphohydrolase (EC 3.1.3.11), encoded by MetaCyc_GI1Z_3162_MONOMER.
- D-erythrose 4-phosphate(2-) + glycerone phosphate ⇌ sedoheptulose 1,7-bisphosphate(4-) in the intracellular. Sedoheptulose 1,7-bisphosphate D-glyceraldehyde-3-phosphate-lyase (EC 4.1.2.-, 4.1.2.13), encoded by Bcav_3640.
- 3-phosphonato-D-glyceroyl phosphate(4-) + ADP ⇌ 3-phospho-D-glycerate + ATP in the intracellular. ATP:3-phospho-D-glycerate 1-phosphotransferase (EC 2.7.2.3), encoded by Bcav_2170 or MetaCyc_GI1Z_2201_MONOMER.